One subsystem of blankName (saracardoso/Metabolic_Models), a genome-scale metabolic model of Homo sapiens: 27 reactions and 12 genes.

- GTP + H2O → 6-[(1S,2R)-1,2-dihydroxy-3-triphosphooxypropyl]-7,8-dihydropterin + formate + H+ in the cytosol. MAR04160 (EC 3.5.4.16), encoded by GCH1. PMID 10727395.
- 6-[(1S,2R)-1,2-dihydroxy-3-triphosphooxypropyl]-7,8-dihydropterin → 6-pyruvoyltetrahydropterin + triphosphate in the cytosol. MAR04163 (EC 4.2.3.12), encoded by PTS. PMID 7493990.
- 6-pyruvoyltetrahydropterin + 2 H+ + 2 NADPH ⇌ 2 NADP+ + tetrahydrobiopterin in the cytosol. MAR04165 (EC 1.1.1.153), encoded by SPR.
- O2 + tetrahydrobiopterin + tryptophan → 5-hydroxy-L-tryptophan + dihydrobiopterin + H2O in the cytosol. L-Tryptophan, Tetrahydrobiopterin:Oxygen Oxidoreductase (5-Hydroxylating) (EC 1.14.16.4), encoded by TPH1 or TPH2. Closed in the default model.
- dihydrobiopterin + H+ + NADPH → NADP+ + tetrahydrobiopterin in the cytosol. MAR04523 (EC 1.5.1.34), encoded by QDPR. PMID 7317032. Closed in the default model.
- 5-methyl-THF + dihydrobiopterin → 5,10-methylene-THF + H+ + tetrahydrobiopterin in the cytosol. MAR08740, no gene assigned.
- 6-pyruvoyltetrahydropterin + H+ + NADPH → 6-lactoyl-5,6,7,8-tetrahydropterin + NADP+ in the cytosol. MAR04166 (EC 1.1.1.153, 1.1.1.220), encoded by SPR. PMID 1883349, 2511841. Closed in the default model.
- 6-lactoyl-5,6,7,8-tetrahydropterin + H+ + NADPH → NADP+ + tetrahydrobiopterin in the cytosol. MAR04167 (EC 1.1.1.153), encoded by SPR. PMID 1883349. Closed in the default model.
- 6-[(1S,2R)-1,2-dihydroxy-3-triphosphooxypropyl]-7,8-dihydropterin + 3 H2O → dihydroneopterin + 2 H+ + 3 Pi in the cytosol. MAR04816 (EC 3.1.3.1), encoded by ALPL or ALPP or ALPG or ALPI. PMID 1730777. Closed in the default model.
- 2,5-diaminopyrimidine nucleoside triphosphate + formate + H+ → formamidopyrimidine nucleoside triphosphate + H2O in the cytosol. MAR04833 (EC 3.5.4.16), encoded by GCH1. PMID 10727395. Closed in the default model.
- GTP + H2O → 6-[(1S,2R)-1,2-dihydroxy-3-triphosphooxypropyl]-7,8-dihydropterin + formate + H+ in the nucleus. MAR04162 (EC 3.5.4.16), encoded by GCH1. PMID 10727395.
- 6-[(1S,2R)-1,2-dihydroxy-3-triphosphooxypropyl]-7,8-dihydropterin → 6-pyruvoyltetrahydropterin + triphosphate in the nucleus. MAR08738 (EC 4.2.3.12), encoded by PTS.
- 6-pyruvoyltetrahydropterin + 2 H+ + 2 NADPH → 2 NADP+ + tetrahydrobiopterin in the nucleus. MAR08739 (EC 1.1.1.153), encoded by SPR.
- 2,5-diaminopyrimidine nucleoside triphosphate + formate + H+ → formamidopyrimidine nucleoside triphosphate + H2O in the nucleus. MAR04834 (EC 3.5.4.16), encoded by GCH1. PMID 10727395. Closed in the default model.
- GTP + H2O → formamidopyrimidine nucleoside triphosphate in the cytosol. MAR04169 (EC 3.5.4.16), encoded by GCH1. PMID 10727395. Closed in the default model.
- GTP + H2O → formamidopyrimidine nucleoside triphosphate in the nucleus. MAR04170 (EC 3.5.4.16), encoded by GCH1. PMID 10727395. Closed in the default model.
- 4alpha-hydroxytetrahydrobiopterin ⇌ H2O + O2-4a-cyclic-tetrahydrobiopterin in the cytosol. MAR04539 (EC 4.2.1.96), encoded by PCBD2 or PCBD1. PMID 10727395, 8921004, 10727395, 10727395, 10727395.
- O2-4a-cyclic-tetrahydrobiopterin ⇌ quinonoid dihydrobiopterin in the cytosol. MAR04541 (EC 4.2.1.96), encoded by PCBD2 or PCBD1.
- 4alpha-hydroxytetrahydrobiopterin ⇌ H2O + quinonoid dihydrobiopterin in the cytosol. MAR04543 (EC 4.2.1.96), encoded by PCBD2 or PCBD1. PMID 1988938, 1355046, 10727395.
- 4alpha-hydroxytetrahydrobiopterin ⇌ H2O + O2-4a-cyclic-tetrahydrobiopterin in the nucleus. MAR04540 (EC 4.2.1.96), encoded by PCBD2 or PCBD1. PMID 10727395, 8921004, 10727395, 10727395, 10727395.
- O2-4a-cyclic-tetrahydrobiopterin ⇌ quinonoid dihydrobiopterin in the nucleus. MAR04542 (EC 4.2.1.96), encoded by PCBD2 or PCBD1. PMID 8921004.
- 4alpha-hydroxytetrahydrobiopterin ⇌ H2O + quinonoid dihydrobiopterin in the nucleus. MAR04544 (EC 4.2.1.96), encoded by PCBD2 or PCBD1. PMID 1988938, 1355046, 10727395.
- 2,5-diamino-6-(5-triphosphoryl-3,4-trihydroxy-2-oxopentyl)-amino-4-oxopyrimidine → 6-[(1S,2R)-1,2-dihydroxy-3-triphosphooxypropyl]-7,8-dihydropterin + H2O in the cytosol. MAR04817 (EC 3.5.4.16), encoded by GCH1. PMID 10727395. Closed in the default model.
- 2,5-diamino-6-(5-triphosphoryl-3,4-trihydroxy-2-oxopentyl)-amino-4-oxopyrimidine → 6-[(1S,2R)-1,2-dihydroxy-3-triphosphooxypropyl]-7,8-dihydropterin + H2O in the nucleus. MAR04818 (EC 3.5.4.16), encoded by GCH1. PMID 10727395. Closed in the default model.
- 2,5-diamino-6-(5-triphosphoryl-3,4-trihydroxy-2-oxopentyl)-amino-4-oxopyrimidine → 2,5-diaminopyrimidine nucleoside triphosphate in the cytosol. MAR04835 (EC 3.5.4.16), encoded by GCH1. PMID 10727395. Closed in the default model.
- 2,5-diamino-6-(5-triphosphoryl-3,4-trihydroxy-2-oxopentyl)-amino-4-oxopyrimidine → 2,5-diaminopyrimidine nucleoside triphosphate in the nucleus. MAR04836 (EC 3.5.4.16), encoded by GCH1. PMID 10727395. Closed in the default model.
- 4alpha-hydroxytetrahydrobiopterin → dihydrobiopterin + H2O in the cytosol. MAR08538 (EC 4.2.1.96), encoded by PCBD2 or PCBD1.

Genes: GCH1, PTS, SPR, QDPR, PCBD2, PCBD1, ALPL, ALPP, ALPG, ALPI, TPH1, TPH2

Subsystem: Biopterin metabolism